trehalose degradation V in an organism or community that the file does not name
Subsystem of filtered-Reactions.tbl (DriesClose/Validation-PaRMMoSaHN), a genome-scale metabolic model of an organism or community that the file does not name. It holds 8 reactions and 4 genes.

1. ATP:D-glucose 6-phosphotransferase, EC 2.7.1.1, 2.7.1.2
   D-Glucose + ATP => H+ + ADP + D-glucose-6-phosphate  (cytosol)
   Genes: BPNJPA_02350 or BPNJPA_04840

2. alpha-D-Glucose 1-phosphate 1,6-phosphomutase, EC 5.4.2.2, 2.7.5.1
   Glucose-1-phosphate <=> D-glucose-6-phosphate  (cytosol)
   Genes: BPNJPA_01295

3. D-Ribose 1,5-phosphomutase, EC 5.4.2.7, 2.7.5.6
   Ribose 1-phosphate <=> ribose-5-phosphate  (cytosol)
   Genes: BPNJPA_00425 or BPNJPA_01295

4. ATP:beta-D-glucose 6-phosphotransferase, EC 2.7.1.1, 2.7.1.2
   beta-D-Glucose + ATP => H+ + ADP + beta-D-Glucose 6-phosphate  (cytosol)
   Genes: BPNJPA_02350 or BPNJPA_04840

5. alpha-D-glucose 1,6-phosphomutase, EC 5.4.2.2, 2.7.5.1
   Glucose-1-phosphate <=> beta-D-Glucose 6-phosphate  (cytosol)
   Genes: BPNJPA_01295

6. alpha-D-Hexose 1-phosphate 1,6-phosphomutase, EC 5.4.2.2, 2.7.5.1
   alpha-D-Hexose 1-phosphate <=> alpha-D-Hexose 6-phosphate  (cytosol)
   Genes: BPNJPA_01295

7. D-Ribose 1,5-phosphomutase, EC 5.4.2.7, 2.7.5.6
   Ribose 1-phosphate <=> alpha-D-Ribose 5-phosphate  (cytosol)
   Genes: BPNJPA_00425 or BPNJPA_01295

8. ATP:alpha-D-glucose 6-phosphotransferase, EC 2.7.1.1, 2.7.1.2
   ATP + ALPHA-D-GLUCOSE => H+ + ADP + 6-O-phosphonato-alpha-D-glucopyranose  (cytosol)
   Genes: BPNJPA_02350 or BPNJPA_04840

Genes: BPNJPA_02350, BPNJPA_04840, BPNJPA_01295, BPNJPA_00425